Cardiolipin Biosynthesis CL(14:1(9Z)/18:0/18:1(11Z)/18:3(9Z,12Z,15Z)) (SMP0097401, PW098424)

Organism: Drosophila melanogaster
Category: Metabolic

Description:
Cardiolipin (CL) is an important component of the inner mitochondrial membrane where it constitutes about 20% of the total lipid composition. It is essential for the optimal function of numerous enzymes that are involved in mitochondrial energy metabolism (Wikipedia). Cardiolipin biosynthesis occurs mainly in the mitochondria, but there also exists an alternative synthesis route for CDP-diacylglycerol that takes place in the endoplasmic reticulum. This second route may supplement this pathway. All membrane-localized enzymes are coloured dark green in the image. First, dihydroxyacetone phosphate (or glycerone phosphate) from glycolysis is used by the cytosolic enzyme glycerol-3-phosphate dehydrogenase [NAD(+)] to synthesize sn-glycerol 3-phosphate. Second, the mitochondrial outer membrane enzyme glycerol-3-phosphate acyltransferase esterifies an acyl-group to the sn-1 position of sn-glycerol 3-phosphate to form 1-acyl-sn-glycerol 3-phosphate (lysophosphatidic acid or LPA). Third, the enzyme 1-acyl-sn-glycerol-3-phosphate acyltransferase converts LPA into phosphatidic acid (PA or 1,2-diacyl-sn-glycerol 3-phosphate) by esterifying an acyl-group to the sn-2 position of the glycerol backbone. PA is then transferred to the inner mitochondrial membrane to continue cardiolipin synthesis. Fourth, magnesium-dependent phosphatidate cytidylyltransferase catalyzes the conversion of PA into CDP-diacylglycerol. Fifth, CDP-diacylglycerol--glycerol-3-phosphate 3-phosphatidyltransferase synthesizes phosphatidylglycerophosphate (PGP). Sixth, phosphatidylglycerophosphatase and protein-tyrosine phosphatase dephosphorylates PGP to form phosphatidylglycerol (PG). Last, cardiolipin synthase catalyzes the synthesis of cardiolipin by transferring a phosphatidyl group from a second CDP-diacylglycerol to PG. It requires a divalent metal cation cofactor.

Reactions and transport:
1. NADH + Dihydroxyacetone phosphate + Hydrogen Ion => NAD + Glycerol 3-phosphate; catalysed by Glycerol-3-phosphate dehydrogenase [NAD(+)], cytoplasmic (Gpdh)
2. Myristoleoyl-CoA + Glycerol 3-phosphate => Coenzyme A + LPA(14:1(9Z)/0:0); catalysed by BcDNA.GH07066 (mino)
3. Stearoyl-CoA + LPA(14:1(9Z)/0:0) => Coenzyme A + PA(14:1(9Z)/18:0); catalysed by 1-acyl-sn-glycerol-3-phosphate acyltransferase (Agpat1)
4. Transport: PA(14:1(9Z)/18:0) [Mitochondrial Outer Membrane] => PA(14:1(9Z)/18:0) [Mitochondrial Inner Membrane]
5. Cytidine triphosphate + PA(14:1(9Z)/18:0) => CDP-DG(14:1(9Z)/18:0) + Pyrophosphate; catalysed by Phosphatidate cytidylyltransferase (CdsA-RA); EC 2.7.7.41
6. CDP-DG(14:1(9Z)/18:0) + Glycerol 3-phosphate => Cytidine monophosphate + PGP(14:1(9Z)/18:0); catalysed by CDP-diacylglycerol--glycerol-3-phosphate 3-phosphatidyltransferase (PL D); EC 2.7.8.5
7. PGP(14:1(9Z)/18:0) + Water => PG(14:1(9Z)/18:0) + Phosphate; catalysed by Phosphatidylglycerophosphatase and protein-tyrosine phosphatase 1 (PTPMT1)
8. PG(14:1(9Z)/18:0) + CDP-DG(18:1(11Z)/18:3(9Z,12Z,15Z)) => Cytidine monophosphate + CL(14:1(9Z)/18:0/18:1(11Z)/18:3(9Z,12Z,15Z)); catalysed by Probable cardiolipin synthase (CMP-forming) (CLS)

Linked pathways:
Glycolysis via Dihydroxyacetone phosphate

Proteins:
Phosphatidate cytidylyltransferase (CdsA-RA, B6IDT4); BcDNA.GH07066 (mino, Q9Y137); 1-acyl-sn-glycerol-3-phosphate acyltransferase (Agpat1, Q9VYJ4); Glycerol-3-phosphate dehydrogenase [NAD(+)], cytoplasmic (Gpdh, Q9VML0); CDP-diacylglycerol--glycerol-3-phosphate 3-phosphatidyltransferase (PL D, Q9VE36); Phosphatidylglycerophosphatase and protein-tyrosine phosphatase 1 (PTPMT1, Q9VCI6); Probable cardiolipin synthase (CMP-forming) (CLS, Q9VBN4)

Metabolites:
CDP-DG(14:1(9Z)/18:0); CDP-DG(18:1(11Z)/18:3(9Z,12Z,15Z)); CL(14:1(9Z)/18:0/18:1(11Z)/18:3(9Z,12Z,15Z)); Coenzyme A; Cytidine monophosphate; Cytidine triphosphate; Dihydroxyacetone phosphate; Glycerol 3-phosphate; Hydrogen Ion; LPA(14:1(9Z)/0:0); Myristoleoyl-CoA; NAD; NADH; PA(14:1(9Z)/18:0); PG(14:1(9Z)/18:0); PGP(14:1(9Z)/18:0); Phosphate; Pyrophosphate; Stearoyl-CoA; Water